Histidine metabolism in an organism or community that the file does not name
Subsystem of A2M03 (sirno/niche_expansion_data), a genome-scale metabolic model of an organism or community that the file does not name. It holds 14 reactions and 12 genes.
The model file names no subsystems; reactions are grouped by the subsystem or pathway that their identifiers have in BiGG, VMH, KEGG or MetaCyc, so a group may be only a fragment of its pathway.

1. Allantoate amidinohydrolase  reversible, EC 3.5.3.4
   Allantoate + H2O <=> (-)-Ureidoglycolate + Urea  (cytosol)
   Genes: SEED_fig_6666666_304714_peg_1095

2. Phosphoribosylpyrophosphate synthetase, EC 2.7.6.1
   ATP + Alpha-D-Ribose 5-phosphate <=> AMP + H+ + 5-Phospho-alpha-D-ribose 1-diphosphate  (cytosol)
   Genes: SEED_fig_6666666_304714_peg_1895

3. ATP phosphoribosyltransferase, EC 2.4.2.17
   ATP + 5-Phospho-alpha-D-ribose 1-diphosphate => Diphosphate + 1-(5-Phosphoribosyl)-ATP  (cytosol)
   Genes: SEED_fig_6666666_304714_peg_4630

4. Phosphoribosyl-ATP pyrophosphatase, EC 3.6.1.31
   H2O + 1-(5-Phosphoribosyl)-ATP => H+ + Diphosphate + 1-(5-Phosphoribosyl)-AMP  (cytosol)
   Genes: SEED_fig_6666666_304714_peg_4632 or SEED_fig_6666666_304714_peg_4639

5. Phosphoribosyl-AMP cyclohydrolase, EC 3.5.4.19
   H2O + 1-(5-Phosphoribosyl)-AMP => 1-(5-Phosphoribosyl)-5-[(5-phosphoribosylamino)methylideneamino]imidazole-4-carboxamide  (cytosol)
   Genes: SEED_fig_6666666_304714_peg_4632 or SEED_fig_6666666_304714_peg_4639

6. 1-(5-phosphoribosyl)-5-[(5-phosphoribosylamino)methylideneamino)imidazole-4-carboxamide isomerase, EC 5.3.1.16
   1-(5-Phosphoribosyl)-5-[(5-phosphoribosylamino)methylideneamino]imidazole-4-carboxamide <=> 5-[(5-phospho-1-deoxyribulos-1-ylamino)methylideneamino]-1-(5-phosphoribosyl)imidazole-4-carboxamide  (cytosol)
   Genes: SEED_fig_6666666_304714_peg_4637

7. Imidazole-glycerol-3-phosphate synthase, EC 4.1.3.-
   L-Glutamine + 5-[(5-phospho-1-deoxyribulos-1-ylamino)methylideneamino]-1-(5-phosphoribosyl)imidazole-4-carboxamide => 5-Amino-1-(5-Phospho-D-ribosyl)imidazole-4-carboxamide + D-erythro-1-(Imidazol-4-yl)glycerol 3-phosphate + L-Glutamate + H+  (cytosol)
   Genes: SEED_fig_6666666_304714_peg_4635 or SEED_fig_6666666_304714_peg_4638

8. Imidazoleglycerol-phosphate dehydratase, EC 4.2.1.19
   D-erythro-1-(Imidazol-4-yl)glycerol 3-phosphate => H2O + 3-(Imidazol-4-yl)-2-oxopropyl phosphate  (cytosol)
   Genes: SEED_fig_6666666_304714_peg_4634

9. Histidinol-phosphate transaminase, EC 2.6.1.9
   L-Glutamate + 3-(Imidazol-4-yl)-2-oxopropyl phosphate => 2-Oxoglutarate + L-Histidinol phosphate  (cytosol)
   Genes: SEED_fig_6666666_304714_peg_1133 or SEED_fig_6666666_304714_peg_4633

10. Histidinol-phosphatase, EC 3.1.3.15
   H2O + L-Histidinol phosphate => L-Histidinol + Phosphate  (cytosol)
   Genes: SEED_fig_6666666_304714_peg_4634

11. Histidinol dehydrogenase, EC 1.1.1.23
   H2O + L-Histidinol + 2 NAD+ => 3 H+ + L-Histidine + 2 NADH  (cytosol)
   Genes: SEED_fig_6666666_304714_peg_4632

12. Histidase r, EC 4.3.1.3
   L-Histidine => Ammonium + Urocanate  (cytosol)
   Genes: SEED_fig_6666666_304714_peg_2849

13. Urocanase, EC 4.2.1.49
   H2O + Urocanate => 4-Imidazolone-5-propanoate  (cytosol)

14. Imidazolonepropionase, EC 3.5.2.7
   H2O + 4-Imidazolone-5-propanoate => H+ + N-Formimidoyl-L-glutamate  (cytosol)

Genes: SEED_fig_6666666_304714_peg_1095, SEED_fig_6666666_304714_peg_4630, SEED_fig_6666666_304714_peg_2849, SEED_fig_6666666_304714_peg_4632, SEED_fig_6666666_304714_peg_4634, SEED_fig_6666666_304714_peg_1133, SEED_fig_6666666_304714_peg_4633, SEED_fig_6666666_304714_peg_4635, SEED_fig_6666666_304714_peg_4638, SEED_fig_6666666_304714_peg_4639, SEED_fig_6666666_304714_peg_4637, SEED_fig_6666666_304714_peg_1895